A KEGG organism pathway
Organism: Paenibacillus macerans (Prokaryotes > Bacteria > Bacilli > Paenibacillus)
The steps and any description are KEGG's general ones. This genome's genes are matched to them by orthology.
Only part of this genome's gene assignments is listed here. (part 4 of 6)

Reaction sequence 58 (genes listed for only part of it):
(1) L-Arginine <=> Agmatine. L-Arginine <=> Agmatine + CO2 (R00566, EC 4.1.1.19). Catalysed by arginine decarboxylase: LMZ02_25920.
(2) Agmatine <=> Putrescine. Reaction R01157.
(3) New starting compound: S-Adenosyl-L-methionine <=> S-Adenosylmethioninamine. S-Adenosyl-L-methionine + H+ <=> S-Adenosylmethioninamine + CO2 (R00178, EC 4.1.1.50). Catalysed by S-adenosylmethionine decarboxylase: speD (LMZ02_13650), speD (LMZ02_29445).
(4) S-Adenosylmethioninamine + Putrescine <=> Spermidine. S-Adenosylmethioninamine + Putrescine <=> 5'-Methylthioadenosine + Spermidine (R01920, EC 2.5.1.16). Catalysed by spermidine synthase: speE (LMZ02_06105).

Reaction sequence 59 (genes listed for only part of it):
(1) D-Glucuronate <=> D-Fructuronate (R01482, EC 5.3.1.12). Catalysed by glucuronate isomerase: uxaC (LMZ02_06620), uxaC (LMZ02_23930).
(2) D-Fructuronate <=> D-Mannonate. Reaction R02454.
(3) D-Mannonate <=> 2-Dehydro-3-deoxy-D-gluconate. D-Mannonate <=> 2-Dehydro-3-deoxy-D-gluconate + H2O (R05606, EC 4.2.1.8). Catalysed by mannonate dehydratase: uxuA (LMZ02_03085), uxuA (LMZ02_15990).
(4) 2-Dehydro-3-deoxy-D-gluconate <=> 2-Dehydro-3-deoxy-6-phospho-D-gluconate. Reaction R01541.
(5) 2-Dehydro-3-deoxy-6-phospho-D-gluconate <=> Pyruvate + D-Glyceraldehyde 3-phosphate. 2-Dehydro-3-deoxy-6-phospho-D-gluconate <=> D-Glyceraldehyde 3-phosphate + Pyruvate (R05605, EC 4.1.2.14). Catalysed by 2-dehydro-3-deoxyphosphogluconate aldolase / (4S)-4-hydroxy-2-oxoglutarate aldolase: LMZ02_16010, LMZ02_27110.

Reaction sequence 60 (genes listed for only part of it):
(1) Tetrahydrofolate <=> 5,10-Methylenetetrahydrofolate. 5,10-Methylenetetrahydrofolate + Glycine + H2O <=> Tetrahydrofolate + L-Serine (R00945, EC 2.1.2.1). Catalysed by glycine hydroxymethyltransferase: LMZ02_02470.
(2) 5,10-Methylenetetrahydrofolate <=> 5,10-Methenyltetrahydrofolate. 5,10-Methylenetetrahydrofolate + NADP+ <=> 5,10-Methenyltetrahydrofolate + NADPH (R01220, EC 1.5.1.5). Catalysed by methylenetetrahydrofolate dehydrogenase (NADP+) / methenyltetrahydrofolate cyclohydrolase: folD (LMZ02_25185).
(3) 5,10-Methenyltetrahydrofolate <=> 10-Formyltetrahydrofolate. 5,10-Methenyltetrahydrofolate + H2O <=> 10-Formyltetrahydrofolate + H+ (R01655, EC 3.5.4.9). Catalysed by methylenetetrahydrofolate dehydrogenase (NADP+) / methenyltetrahydrofolate cyclohydrolase: folD.
(4) 10-Formyltetrahydrofolate <=> Tetrahydrofolate. Reaction R00943.

Reaction sequence 61 (genes listed for only part of it):
(1) Pyruvate <=> (R)-2-Methylmalate. Reaction R07399.
(2) (R)-2-Methylmalate <=> 2-Methylmaleate. (R)-2-Methylmalate <=> 2-Methylmaleate + H2O (R03896, EC 4.2.1.35). Catalysed by 3-isopropylmalate/(R)-2-methylmalate dehydratase large subunit: leuC; 3-isopropylmalate/(R)-2-methylmalate dehydratase small subunit: leuD.
(3) 2-Methylmaleate <=> D-erythro-3-Methylmalate. 2-Methylmaleate + H2O <=> D-erythro-3-Methylmalate (R03898, EC 4.2.1.35). Catalysed by 3-isopropylmalate/(R)-2-methylmalate dehydratase large subunit: leuC; 3-isopropylmalate/(R)-2-methylmalate dehydratase small subunit: leuD.
(4) D-erythro-3-Methylmalate <=> 2-Oxobutanoate. 2-Oxobutanoate + CO2 + NADH + H+ <=> D-erythro-3-Methylmalate + NAD+ (R00994, EC 1.1.1.85). Catalysed by 3-isopropylmalate dehydrogenase: leuB.

Reaction sequence 62 (genes listed for only part of it):
(1) L-Methionine <=> S-Adenosyl-L-methionine. Orthophosphate + Diphosphate + S-Adenosyl-L-methionine <=> ATP + L-Methionine + H2O (R00177, EC 2.5.1.6). Catalysed by S-adenosylmethionine synthetase: metK (LMZ02_02195).
(2) S-Adenosyl-L-methionine <=> S-Adenosyl-L-homocysteine. S-Adenosyl-L-methionine + DNA cytosine <=> S-Adenosyl-L-homocysteine + 5-Methylcytosine in DNA (R04858, EC 2.1.1.37). Catalysed by DNA (cytosine-5)-methyltransferase 1: dcm (LMZ02_04990).
(3) S-Adenosyl-L-homocysteine <=> L-Homocysteine. Reaction R00192.
(4) L-Serine + L-Homocysteine <=> L-Cystathionine. Reaction R01290.

Reaction sequence 63:
(1) Starch <=> D-Glucose 1-phosphate. Starch + Orthophosphate <=> Amylose + D-Glucose 1-phosphate (R02111, EC 2.4.1.1). Catalysed by glycogen phosphorylase: glgP (LMZ02_11850); pullulanase: pulA (LMZ02_08595).
(2) D-Glucose 1-phosphate <=> D-Glucose 6-phosphate (R08639, EC 5.4.2.2). Catalysed by phosphoglucomutase: LMZ02_02265.

Further reactions:
  3-Oxohexanoyl-CoA <=> Butanoyl-CoA + Acetyl-CoA. Acetyl-CoA + Butanoyl-CoA <=> CoA + 3-Oxohexanoyl-CoA (R01177, EC 2.3.1.9). Catalysed by acetyl-CoA C-acetyltransferase: LMZ02_11975, LMZ02_26900.
  Acetoacetyl-CoA <=> Acetyl-CoA. 2 Acetyl-CoA <=> CoA + Acetoacetyl-CoA (R00238, EC 2.3.1.9). Catalysed by acetyl-CoA C-acetyltransferase: LMZ02_11975, LMZ02_26900.
  Propenoyl-CoA <=> Propanoyl-CoA. Propanoyl-CoA + NADP+ <=> Propenoyl-CoA + NADPH + H+ (R00919, EC 1.3.1.-). Catalysed by acrylyl-CoA reductase (NADPH): LMZ02_23035.
  Acetaldehyde <=> Acetyl-CoA. Acetaldehyde + CoA + NAD+ <=> Acetyl-CoA + NADH + H+ (R00228, EC 1.2.1.10). Catalysed by acetaldehyde dehydrogenase / alcohol dehydrogenase: adhE (LMZ02_25405).
  Phosphoenolpyruvate <=> Oxaloacetate. Orthophosphate + Oxaloacetate <=> H2O + Phosphoenolpyruvate + CO2 (R00345, EC 4.1.1.31). Catalysed by phosphoenolpyruvate carboxylase: ppc (LMZ02_00955).
  2-Oxoglutarate <=> L-Glutamate. L-Glutamate + NADP+ + H2O <=> 2-Oxoglutarate + Ammonia + NADPH + H+ (R00248, EC 1.4.1.13, 1.4.1.4). Catalysed by glutamate dehydrogenase (NADP+): gdhA (LMZ02_02810); glutamate synthase (NADPH) large chain: gltB (LMZ02_12710).
  5'-Methylthioadenosine <=> 5-Methylthio-D-ribose. 5'-Methylthioadenosine + H2O <=> Adenine + 5-Methylthio-D-ribose (R01401, EC 3.2.2.9). Catalysed by adenosylhomocysteine nucleosidase: LMZ02_16310.
  5'-Methylthioadenosine <=> S-Methyl-5-thio-D-ribose 1-phosphate. 5'-Methylthioadenosine + Orthophosphate <=> Adenine + S-Methyl-5-thio-D-ribose 1-phosphate (R01402, EC 2.4.2.28). Catalysed by purine-nucleoside/S-methyl-5'-thioadenosine phosphorylase / adenosine deaminase: pgeF (LMZ02_26190).
  S-Methyl-5-thio-D-ribulose 1-phosphate <=> 2,3-Diketo-5-methylthiopentyl-1-phosphate. S-Methyl-5-thio-D-ribulose 1-phosphate <=> 2,3-Diketo-5-methylthiopentyl-1-phosphate + H2O (R07392, EC 4.2.1.109). Catalysed by methylthioribulose-1-phosphate dehydratase: mtnB (LMZ02_18385).
  Uroporphyrinogen III <=> Precorrin 2. 2 S-Adenosyl-L-methionine + Uroporphyrinogen III <=> 2 S-Adenosyl-L-homocysteine + Precorrin 2 (R03194, EC 2.1.1.107). Catalysed by uroporphyrinogen III methyltransferase / synthase: cobA.
  L-2-Aminoadipate <=> 2-Oxoadipate. L-2-Aminoadipate + 2-Oxoglutarate <=> 2-Oxoadipate + L-Glutamate (R01939, EC 2.6.1.39). Catalysed by 2-aminoadipate transaminase: LMZ02_14320.
  Hydroxypyruvate <=> D-Glycerate. D-Glycerate + NAD+ <=> Hydroxypyruvate + NADH + H+ (R01388, EC 1.1.1.81). Catalysed by glyoxylate/hydroxypyruvate/2-ketogluconate reductase: LMZ02_13565.
  D-Glycerate <=> 2-Phospho-D-glycerate. D-Glycerate + ATP <=> 2-Phospho-D-glycerate + ADP (R08572, EC 2.7.1.165). Catalysed by glycerate 2-kinase: LMZ02_03755, LMZ02_18965.
  2-Phosphoglycolate <=> Glycolate. 2-Phosphoglycolate + H2O <=> Glycolate + Orthophosphate (R01334, EC 3.1.3.18). Catalysed by phosphoglycolate phosphatase: LMZ02_15000, LMZ02_28805.
  Glycolate + Oxygen <=> Glyoxylate + Hydrogen peroxide (R00475, EC 1.1.3.15). Catalysed by glycolate dehydrogenase FAD-linked subunit: LMZ02_18915; glycolate dehydrogenase iron-sulfur subunit: LMZ02_18910.
  Glyoxylate + L-Glutamate <=> 2-Oxoglutarate + Glycine. Glycine + 2-Oxoglutarate <=> Glyoxylate + L-Glutamate (R00372, EC 2.6.1.-). Catalysed by 2-aminoadipate transaminase: LMZ02_14320.
  Glyoxylate <=> Glycine. L-Alanine + Glyoxylate <=> Pyruvate + Glycine (R00369, EC 2.6.1.-). Catalysed by 2-aminoadipate transaminase: LMZ02_14320.
  Hydroxypyruvate <=> D-Glycerate. D-Glycerate + NADP+ <=> Hydroxypyruvate + NADPH + H+ (R01392, EC 1.1.1.79, 1.1.1.81). Catalysed by glyoxylate/hydroxypyruvate/2-ketogluconate reductase: LMZ02_13565.
  Uridine <=> alpha-D-Ribose 1-phosphate. Uridine + Orthophosphate <=> Uracil + alpha-D-Ribose 1-phosphate (R01876, EC 2.4.2.2). Catalysed by pyrimidine-nucleoside phosphorylase: LMZ02_25020; purine/pyrimidine-nucleoside phosphorylase: LMZ02_13325.
  Guanosine <=> alpha-D-Ribose 1-phosphate. Guanosine + Orthophosphate <=> Guanine + alpha-D-Ribose 1-phosphate (R02147, EC 2.4.2.1). Catalysed by purine-nucleoside phosphorylase: LMZ02_25025; purine-nucleoside phosphorylase: deoD (LMZ02_24995); purine-nucleoside/S-methyl-5'-thioadenosine phosphorylase / adenosine deaminase: pgeF; purine/pyrimidine-nucleoside phosphorylase: LMZ02_13325.
  D-Ribulose 1-phosphate <=> Glycerone phosphate. D-Ribulose 1-phosphate <=> Glycerone phosphate + Glycolaldehyde (R12696, EC 4.1.2.17). Catalysed by L-fuculose-phosphate aldolase: LMZ02_27700.
  4-Hydroxybenzoate + all-trans-Polyprenyl diphosphate <=> 4-Hydroxy-3-polyprenylbenzoate. all-trans-Polyprenyl diphosphate + 4-Hydroxybenzoate <=> 4-Hydroxy-3-polyprenylbenzoate + Diphosphate (R05000, EC 2.5.1.39). Catalysed by 4-hydroxybenzoate polyprenyltransferase: ubiA (LMZ02_09630), ubiA (LMZ02_24615).
  beta-D-Glucuronoside <=> D-Glucuronate. H2O + beta-D-Glucuronoside <=> D-Glucuronate + Alcohol (R01478, EC 3.2.1.31). Catalysed by beta-glucuronidase: uidA (LMZ02_16230), uidA (LMZ02_16345).
  D-Xylulose <=> D-Xylulose 5-phosphate. ATP + D-Xylulose <=> ADP + D-Xylulose 5-phosphate (R01639, EC 2.7.1.17). Catalysed by xylulokinase: xylB (LMZ02_08345).
  (GlcA)2 (GlcNAc)1 (S)1 <=> (GlcA)1 (GlcNAc)1 (S)1. G13040 + H2O <=> G09660 + D-Glucuronate (R07818, EC 3.2.1.31). Catalysed by beta-glucuronidase: uidA.
  Oxaloacetate + Propanoyl-CoA <=> 2-Methylcitrate. 2-Methylcitrate + CoA <=> Propanoyl-CoA + Oxaloacetate + H2O (R00931, EC 2.3.3.5). Catalysed by 2-methylcitrate synthase: citZ.
  (Z)-But-2-ene-1,2,3-tricarboxylate <=> (2S,3R)-3-Hydroxybutane-1,2,3-tricarboxylate. (2S,3R)-3-Hydroxybutane-1,2,3-tricarboxylate <=> (Z)-But-2-ene-1,2,3-tricarboxylate + H2O (R04425, EC 4.2.1.99). Catalysed by aconitate hydratase A / 2-methylisocitrate dehydratase: acnA.
  L-Leucine <=> 4-Methyl-2-oxopentanoate. L-Leucine + 2-Oxoglutarate <=> 4-Methyl-2-oxopentanoate + L-Glutamate (R01090, EC 2.6.1.42). Catalysed by branched-chain amino acid aminotransferase: LMZ02_18785, ilvE.
  [Dihydrolipoyllysine-residue (2-methylpropanoyl)transferase] S-(3-methylbutanoyl)dihydrolipoyllysine <=> 3-Methylbutanoyl-CoA + Enzyme N6-(dihydrolipoyl)lysine. 3-Methylbutanoyl-CoA + Enzyme N6-(dihydrolipoyl)lysine <=> CoA + [Dihydrolipoyllysine-residue (2-methylpropanoyl)transferase] S-(3-methylbutanoyl)dihydrolipoyllysine (R04097, EC 2.3.1.168). Catalysed by 2-oxoisovalerate dehydrogenase E2 component (dihydrolipoyl transacylase): LMZ02_25100.
  Anthraniloyl-CoA <=> 2-Methylquinolin-4-ol. Anthraniloyl-CoA + 2 Malonyl-CoA <=> 2-Methylquinolin-4-ol + 3 CO2 + 3 CoA (R12049, EC 2.3.1.-). Catalysed by acyl carrier protein: acpP (LMZ02_23790).
  Indoleglycerol phosphate <=> Indole. Indoleglycerol phosphate <=> Indole + D-Glyceraldehyde 3-phosphate (R02340, EC 4.2.1.20). Catalysed by tryptophan synthase alpha chain: trpA (LMZ02_24535); tryptophan synthase beta chain: trpB (LMZ02_24540).
  Nitrogen <=> Ammonia. 16 ATP + Nitrogen + 8 Reduced ferredoxin + 8 H+ + 16 H2O <=> 16 Orthophosphate + 16 ADP + 8 Oxidized ferredoxin + 2 Ammonia + Hydrogen (R05185, EC 1.18.6.1). Catalysed by nitrogenase molybdenum-iron protein alpha chain: nifD (LMZ02_18535); nitrogenase iron protein NifH: nifH (LMZ02_18530); nitrogenase molybdenum-iron protein beta chain: nifK (LMZ02_18540).
  L-2-Amino-6-oxoheptanedioate <=> meso-2,6-Diaminoheptanedioate. meso-2,6-Diaminoheptanedioate + NADP+ + H2O <=> L-2-Amino-6-oxoheptanedioate + Ammonia + NADPH + H+ (R02755, EC 1.4.1.16). Catalysed by diaminopimelate dehydrogenase: LMZ02_08770.
  Acetate <=> Acetyl phosphate. ATP + Acetate <=> ADP + Acetyl phosphate (R00315, EC 2.7.2.1). Catalysed by acetate kinase: LMZ02_24310, LMZ02_30855.
  Acetate <=> Acetyl-CoA. ATP + Acetate + CoA <=> AMP + Diphosphate + Acetyl-CoA (R00235, EC 6.2.1.1). Catalysed by acetyl-CoA synthetase: LMZ02_22140, acsA (LMZ02_25840).
  CO2 <=> Formate. CO2 + Hydrogen <=> Formate (R12754, EC 1.17.98.5). Catalysed by formate dehydrogenase (hydrogenase) / hydrogen-dependent carbon dioxide reductase: fdhF (LMZ02_14915); iron hydrogenase HydA2: LMZ02_14925.
  2-Oxo-3-hydroxy-4-phosphobutanoate <=> O-Phospho-4-hydroxy-L-threonine. O-Phospho-4-hydroxy-L-threonine + 2-Oxoglutarate <=> 2-Oxo-3-hydroxy-4-phosphobutanoate + L-Glutamate (R05085, EC 2.6.1.52). Catalysed by phosphoserine aminotransferase: serC.
  L-2,3-Diaminopropanoate + Citrate <=> 2-[(L-Alanin-3-ylcarbamoyl)methyl]-2-hydroxybutanedioate. ATP + L-2,3-Diaminopropanoate + Citrate <=> AMP + Diphosphate + 2-[(L-Alanin-3-ylcarbamoyl)methyl]-2-hydroxybutanedioate (R12308, EC 6.3.2.54). Catalysed by L-2,3-diaminopropanoate---citrate ligase: LMZ02_21545.
  Adenosine <=> Inosine. Adenosine + H2O <=> Inosine + Ammonia (R01560, EC 3.5.4.4). Catalysed by purine-nucleoside/S-methyl-5'-thioadenosine phosphorylase / adenosine deaminase: pgeF.
  Inosine <=> Hypoxanthine. Inosine + Orthophosphate <=> Hypoxanthine + alpha-D-Ribose 1-phosphate (R01863, EC 2.4.2.1). Catalysed by purine-nucleoside phosphorylase: LMZ02_25025; purine-nucleoside phosphorylase: deoD; purine-nucleoside/S-methyl-5'-thioadenosine phosphorylase / adenosine deaminase: pgeF; purine/pyrimidine-nucleoside phosphorylase: LMZ02_13325.
  Thiamin monophosphate <=> Thiamine. Thiamin monophosphate + H2O <=> Thiamine + Orthophosphate (R02135, EC 3.1.3.1, 3.1.3.100). Catalysed by alkaline phosphatase: LMZ02_08410, LMZ02_13175; ribosome biogenesis GTPase / thiamine phosphate phosphatase: rsgA (LMZ02_22965), rsgA (LMZ02_25635).
  Thiamine <=> Thiamin diphosphate. ATP + Thiamine <=> AMP + Thiamin diphosphate (R00619, EC 2.7.6.2). Catalysed by thiamine pyrophosphokinase: LMZ02_20355.
  Dethiobiotin <=> Biotin. Dethiobiotin + Sulfur donor + 2 S-Adenosyl-L-methionine + 2 e- + 2 H+ <=> Biotin + 2 L-Methionine + 2 5'-Deoxyadenosine (R01078, EC 2.8.1.6). Catalysed by biotin synthase: hydE (LMZ02_14940), bioB (LMZ02_21920).
  (S)-Allantoin <=> Allantoate. (S)-Allantoin + H2O <=> Allantoate (R02425, EC 3.5.2.5). Catalysed by allantoinase: allB (LMZ02_10805).
  L-Threonine <=> 2-Oxobutanoate. L-Threonine <=> 2-Oxobutanoate + Ammonia (R00996, EC 4.3.1.19). Catalysed by threonine dehydratase: ilvA (LMZ02_10965).
  S-Adenosyl-L-homocysteine <=> S-Ribosyl-L-homocysteine. S-Adenosyl-L-homocysteine + H2O <=> S-Ribosyl-L-homocysteine + Adenine (R00194, EC 3.2.2.9). Catalysed by adenosylhomocysteine nucleosidase: LMZ02_16310.
  7,8-Dihydroneopterin 3'-triphosphate <=> 6-Pyruvoyltetrahydropterin. 7,8-Dihydroneopterin 3'-triphosphate <=> 6-Pyruvoyltetrahydropterin + Triphosphate (R04286, EC 4.2.3.12). Catalysed by 6-pyruvoyltetrahydropterin/6-carboxytetrahydropterin synthase: queD.
  Chorismate <=> Anthranilate. Chorismate + Ammonia <=> Anthranilate + Pyruvate + H2O (R00985, EC 4.1.3.27). Catalysed by anthranilate synthase component I: trpE (LMZ02_24560).
  Chorismate <=> Anthranilate. Chorismate + L-Glutamine <=> Anthranilate + Pyruvate + L-Glutamate (R00986, EC 4.1.3.27). Catalysed by anthranilate synthase component I: trpE.
  Anthranilate <=> N-(5-Phospho-D-ribosyl)anthranilate. N-(5-Phospho-D-ribosyl)anthranilate + Diphosphate <=> Anthranilate + 5-Phospho-alpha-D-ribose 1-diphosphate (R01073, EC 2.4.2.18). Catalysed by anthranilate phosphoribosyltransferase: trpD (LMZ02_24555).
  1-(2-Carboxyphenylamino)-1-deoxy-D-ribulose 5-phosphate <=> Indoleglycerol phosphate. 1-(2-Carboxyphenylamino)-1-deoxy-D-ribulose 5-phosphate <=> Indoleglycerol phosphate + CO2 + H2O (R03508, EC 4.1.1.48). Catalysed by indole-3-glycerol phosphate synthase: trpC (LMZ02_24550).
  Indoleglycerol phosphate <=> L-Tryptophan. L-Serine + Indoleglycerol phosphate <=> L-Tryptophan + D-Glyceraldehyde 3-phosphate + H2O (R02722, EC 4.2.1.20). Catalysed by tryptophan synthase alpha chain: trpA; tryptophan synthase beta chain: trpB.
  L-Aspartate 4-semialdehyde <=> L-2,4-Diaminobutanoate. L-Glutamate + L-Aspartate 4-semialdehyde <=> 2-Oxoglutarate + L-2,4-Diaminobutanoate (R06977, EC 2.6.1.76). Catalysed by diaminobutyrate-2-oxoglutarate transaminase: LMZ02_21550.
  L-Tyrosine <=> 3-(4-Hydroxyphenyl)pyruvate. L-Tyrosine + 2-Oxoglutarate <=> 3-(4-Hydroxyphenyl)pyruvate + L-Glutamate (R00734, EC 2.6.1.9). Catalysed by histidinol-phosphate aminotransferase: hisC.
  3-Oxopropanoate <=> Acetyl-CoA. 3-Oxopropanoate + CoA + NAD+ <=> Acetyl-CoA + CO2 + NADH + H+ (R00705, EC 1.2.1.18, 1.2.1.27). Catalysed by malonate-semialdehyde dehydrogenase (acetylating) / methylmalonate-semialdehyde dehydrogenase: iolA (LMZ02_14775).
  3-Oxopropanoate <=> Acetyl-CoA. 3-Oxopropanoate + CoA + NADP+ <=> Acetyl-CoA + CO2 + NADPH + H+ (R00706, EC 1.2.1.18). Catalysed by malonate-semialdehyde dehydrogenase (acetylating) / methylmalonate-semialdehyde dehydrogenase: iolA.
  Ascorbate <=> L-Ascorbate 6-phosphate. Protein N(pi)-phospho-L-histidine + Ascorbate <=> Protein histidine + L-Ascorbate 6-phosphate (R07671, EC 2.7.1.194). Catalysed by ascorbate PTS system EIIA or EIIAB component: LMZ02_30985; ascorbate PTS system EIIB component: LMZ02_02460, LMZ02_13785, LMZ02_30360, LMZ02_30980; ascorbate PTS system EIIC component: LMZ02_02455, LMZ02_13790, LMZ02_30355, LMZ02_30975.
  L-Ribulose 5-phosphate <=> D-Xylulose 5-phosphate (R05850, EC 5.1.3.4). Catalysed by L-ribulose-5-phosphate 4-epimerase: araD (LMZ02_27625).
  D-Galacturonate <=> D-Tagaturonate (R01983, EC 5.3.1.12). Catalysed by glucuronate isomerase: uxaC.
  Acetoacetate <=> Acetone. Acetoacetate <=> Acetone + CO2 (R01366, EC 4.1.1.4). Catalysed by acetoacetate decarboxylase: LMZ02_26905.
  GTP <=> (8S)-3',8-Cyclo-7,8-dihydroguanosine 5'-triphosphate. GTP + S-Adenosyl-L-methionine + Reduced acceptor <=> (8S)-3',8-Cyclo-7,8-dihydroguanosine 5'-triphosphate + 5'-Deoxyadenosine + L-Methionine + Acceptor (R09394, EC 4.1.99.22). Catalysed by GTP 3',8-cyclase: moaA (LMZ02_02580).
  (8S)-3',8-Cyclo-7,8-dihydroguanosine 5'-triphosphate <=> Precursor Z. (8S)-3',8-Cyclo-7,8-dihydroguanosine 5'-triphosphate + H2O <=> Precursor Z + Diphosphate (R11372, EC 4.6.1.17). Catalysed by cyclic pyranopterin monophosphate synthase: moaC (LMZ02_12840).
  Molybdopterin <=> Adenylated molybdopterin. ATP + Molybdopterin <=> Diphosphate + Adenylated molybdopterin (R09726, EC 2.7.7.75). Catalysed by molybdopterin adenylyltransferase: LMZ02_12845.
  (Z)-3-Ureidoacrylate peracid <=> (Z)-3-Peroxyaminoacrylate. (Z)-3-Ureidoacrylate peracid + H2O <=> (Z)-3-Peroxyaminoacrylate + Carbamate (R09947, EC 3.5.1.110). Catalysed by ureidoacrylate peracid hydrolase: LMZ02_28630.
  L-Serine <=> Pyruvate. L-Serine <=> Pyruvate + Ammonia (R00220, EC 4.3.1.17, 4.3.1.19). Catalysed by L-serine dehydratase: sdaAB (LMZ02_12255), sdaAA (LMZ02_12260); threonine dehydratase: ilvA.
  Sulfate <=> Adenylyl sulfate. ATP + Sulfate <=> Diphosphate + Adenylyl sulfate (R00529, EC 2.7.7.4). Catalysed by sulfate adenylyltransferase: sat (LMZ02_01065).
  3'-Phosphoadenylyl sulfate <=> Sulfite. Thioredoxin + 3'-Phosphoadenylyl sulfate <=> Thioredoxin disulfide + Sulfite + Adenosine 3',5'-bisphosphate (R02021, EC 1.8.4.8). Catalysed by phosphoadenosine phosphosulfate reductase: LMZ02_01070.
  (S)-1-Pyrroline-5-carboxylate <=> L-Proline. L-Proline + NAD+ <=> (S)-1-Pyrroline-5-carboxylate + NADH + H+ (R01248, EC 1.5.1.2). Catalysed by pyrroline-5-carboxylate reductase: proC.
  4-Aminobutanoate <=> Succinate semialdehyde. 4-Aminobutanoate + 2-Oxoglutarate <=> Succinate semialdehyde + L-Glutamate (R01648, EC 2.6.1.19). Catalysed by 4-aminobutyrate aminotransferase: LMZ02_09625.
  Siroheme <=> 12,18-Didecarboxysiroheme. Siroheme <=> 12,18-Didecarboxysiroheme + 2 CO2 (R12000, EC 4.1.1.111). Catalysed by siroheme decarboxylase: LMZ02_21715.
  L-Arogenate <=> L-Phenylalanine. L-Arogenate <=> L-Phenylalanine + H2O + CO2 (R00691, EC 4.2.1.51). Catalysed by prephenate dehydratase: pheA.
  L-Glutamate 5-semialdehyde <=> L-Glutamate. L-Glutamate 5-semialdehyde + NADP+ + H2O <=> L-Glutamate + NADPH + H+ (R13148, EC 1.2.1.88). Catalysed by 1-pyrroline-5-carboxylate dehydrogenase: pruA (LMZ02_03535).
  UDP-glucuronate <=> UDP-D-xylose. UDP-glucuronate <=> UDP-D-xylose + CO2 (R01384, EC 4.1.1.35). Catalysed by UDP-glucuronate decarboxylase: LMZ02_02080.
  UDP-glucose <=> UDP-6-sulfoquinovose. UDP-glucose + Sulfite <=> UDP-6-sulfoquinovose + H2O (R05775, EC 3.13.1.1). Catalysed by UDP-sulfoquinovose synthase: LMZ02_22175.
  Nitrate <=> Nitrite. Nitrate + Hydroquinone <=> Nitrite + Quinone + H2O (R09497, EC 1.7.5.1). Catalysed by nitrate reductase / nitrite oxidoreductase, alpha subunit: LMZ02_14415, LMZ02_22005; nitrate reductase / nitrite oxidoreductase, beta subunit: narH; nitrate reductase gamma subunit: narI.
  UDP-N-acetyl-alpha-D-glucosamine <=> UDP-N-acetyl-D-mannosamine (R00420, EC 5.1.3.14). Catalysed by UDP-N-acetylglucosamine 2-epimerase (non-hydrolysing): wecB (LMZ02_02380), wecB (LMZ02_29800).
  UDP-alpha-D-galactose <=> UDP-alpha-D-galactofuranose (R00505, EC 5.4.99.9). Catalysed by UDP-galactopyranose mutase: glf (LMZ02_11375).
  D-Ribose 5-phosphate <=> 5-Phospho-alpha-D-ribose 1-diphosphate. ATP + D-Ribose 5-phosphate <=> AMP + 5-Phospho-alpha-D-ribose 1-diphosphate (R01049, EC 2.7.6.1). Catalysed by ribose-phosphate pyrophosphokinase: LMZ02_06365.
  D-Ribose 5-phosphate + D-Glyceraldehyde 3-phosphate + L-Glutamine <=> Pyridoxal phosphate. D-Ribose 5-phosphate + D-Glyceraldehyde 3-phosphate + L-Glutamine <=> Pyridoxal phosphate + L-Glutamate + 3 H2O + Orthophosphate (R10089, EC 4.3.3.6). Catalysed by pyridoxal 5'-phosphate synthase pdxS subunit: pdxS (LMZ02_05985); pyridoxal 5'-phosphate synthase pdxT subunit: pdxT (LMZ02_05990).
  2-Oxoadipate <=> Glutaryl-CoA. 2-Oxoadipate + CoA + NAD+ <=> Glutaryl-CoA + CO2 + NADH + H+ (R01933, EC 1.2.1.-). Catalysed by dihydrolipoyl dehydrogenase: lpdA.
  Malonyl-[acyl-carrier protein] + Hexadecanoyl-[acp] <=> 3-Oxostearoyl-[acp]. Hexadecanoyl-[acp] + Malonyl-[acyl-carrier protein] <=> 3-Oxostearoyl-[acp] + Acyl-carrier protein + CO2 (R07762, EC 2.3.1.179). Catalysed by 3-oxoacyl-[acyl-carrier-protein] synthase II: fabF.
  3-Oxostearoyl-[acp] <=> (3R)-3-Hydroxyoctadecanoyl-[acyl-carrier protein]. 3-Oxostearoyl-[acp] + NADPH + H+ <=> (3R)-3-Hydroxyoctadecanoyl-[acyl-carrier protein] + NADP+ (R07763, EC 1.1.1.100). Catalysed by 3-oxoacyl-[acyl-carrier protein] reductase: fabG.
  (3R)-3-Hydroxyoctadecanoyl-[acyl-carrier protein] <=> (2E)-Octadecenoyl-[acp]. (3R)-3-Hydroxyoctadecanoyl-[acyl-carrier protein] <=> (2E)-Octadecenoyl-[acp] + H2O (R07764, EC 2.3.1.-, 4.2.1.-). Catalysed by 3-hydroxyacyl-[acyl-carrier-protein] dehydratase: fabZ.
  (2E)-Octadecenoyl-[acp] <=> Octadecanoyl-[acyl-carrier protein]. (2E)-Octadecenoyl-[acp] + NADH + H+ <=> Octadecanoyl-[acyl-carrier protein] + NAD+ (R07765, EC 1.3.1.9). Catalysed by enoyl-[acyl-carrier protein] reductase I: fabI.
  Octanoic acid <=> [Lipoyl-carrier protein E2]-N6-octanoyl-L-lysine. ATP + Octanoic acid + Lipoyl-carrier protein E2 <=> [Lipoyl-carrier protein E2]-N6-octanoyl-L-lysine + AMP + Diphosphate (R12429, EC 6.3.1.20). Catalysed by lipoate---protein ligase: LMZ02_13405.
  Retinol <=> Retinal. Retinol + NAD+ <=> Retinal + NADH + H+ (R02124, EC 1.1.1.1). Catalysed by alcohol dehydrogenase: LMZ02_02315; S-(hydroxymethyl)glutathione dehydrogenase / alcohol dehydrogenase: LMZ02_04405; alcohol dehydrogenase, propanol-preferring: adhP (LMZ02_24880).
  CoA <=> Acyl-carrier protein. CoA + Apo-[acyl-carrier protein] <=> Adenosine 3',5'-bisphosphate + Acyl-carrier protein (R01625, EC 2.7.8.7, 2.7.8.-). Catalysed by holo-[acyl-carrier protein] synthase: acpS (LMZ02_10085); 4'-phosphopantetheinyl transferase: LMZ02_28305.
  Butanoyl-CoA <=> Acetoacetyl-CoA. Butanoyl-CoA + Acetoacetate <=> Butanoic acid + Acetoacetyl-CoA (R01365, EC 2.8.3.9). Catalysed by acetate CoA/acetoacetate CoA-transferase alpha subunit: atoD (LMZ02_11965), LMZ02_26910; acetate CoA/acetoacetate CoA-transferase beta subunit: LMZ02_11970, LMZ02_26915.
  Acetoacetyl-CoA <=> Acetoacetate. Acetoacetyl-CoA + Acetate <=> Acetoacetate + Acetyl-CoA (R01359, EC 2.8.3.8). Catalysed by acetate CoA/acetoacetate CoA-transferase alpha subunit: atoD, LMZ02_26910; acetate CoA/acetoacetate CoA-transferase beta subunit: LMZ02_11970, LMZ02_26915.
  3-Oxopropanoate <=> beta-Alanine. beta-Alanine + 2-Oxoglutarate <=> 3-Oxopropanoate + L-Glutamate (R00908, EC 2.6.1.19). Catalysed by 4-aminobutyrate aminotransferase: LMZ02_09625.
  Propanoyl-CoA <=> Enzyme N6-(S-propyldihydrolipoyl)lysine. Propanoyl-CoA + Enzyme N6-(dihydrolipoyl)lysine <=> CoA + Enzyme N6-(S-propyldihydrolipoyl)lysine (R10998, EC 2.3.1.168). Catalysed by 2-oxoisovalerate dehydrogenase E2 component (dihydrolipoyl transacylase): LMZ02_25100.
  L-Glutamate <=> L-Glutamine. L-Glutamine + H2O <=> L-Glutamate + Ammonia (R00256, EC 3.5.1.2, 6.3.5.5). Catalysed by glutaminase: glsA (LMZ02_22245); carbamoyl-phosphate synthase large subunit: LMZ02_17405, carB; carbamoyl-phosphate synthase small subunit: carA; phosphoribosylformylglycinamidine synthase subunit PurQ / glutaminase: purQ.
  L-Glutamate <=> D-Glutamate (R00260, EC 5.1.1.3). Catalysed by glutamate racemase: murI (LMZ02_13385), racE (LMZ02_15360).
  2-Oxoglutarate <=> L-Glutamate. 2 L-Glutamate + NADP+ <=> L-Glutamine + 2-Oxoglutarate + NADPH + H+ (R00114, EC 1.4.1.13). Catalysed by glutamate synthase (NADPH) large chain: gltB.
  L-Glutamate <=> (S)-1-Pyrroline-5-carboxylate. (S)-1-Pyrroline-5-carboxylate + NAD+ + 2 H2O <=> L-Glutamate + NADH + H+ (R00707, EC 1.2.1.88). Catalysed by 1-pyrroline-5-carboxylate dehydrogenase: pruA.
  2-Oxoglutarate <=> L-Glutamate. L-Glutamate + NAD+ + H2O <=> 2-Oxoglutarate + Ammonia + NADH + H+ (R00243, EC 1.4.1.2). Catalysed by glutamate dehydrogenase: LMZ02_03540.
  Glyoxylate <=> Glycolate. Glycolate + NADP+ <=> Glyoxylate + NADPH + H+ (R00465, EC 1.1.1.79). Catalysed by glyoxylate/hydroxypyruvate/2-ketogluconate reductase: LMZ02_13565.
  L-erythro-4-Hydroxyglutamate <=> L-1-Pyrroline-3-hydroxy-5-carboxylate. L-1-Pyrroline-3-hydroxy-5-carboxylate + NAD+ + 2 H2O <=> L-erythro-4-Hydroxyglutamate + NADH + H+ (R04444, EC 1.2.1.88). Catalysed by 1-pyrroline-5-carboxylate dehydrogenase: pruA.
  L-erythro-4-Hydroxyglutamate <=> L-1-Pyrroline-3-hydroxy-5-carboxylate. L-1-Pyrroline-3-hydroxy-5-carboxylate + NADP+ + 2 H2O <=> L-erythro-4-Hydroxyglutamate + NADPH + H+ (R04445, EC 1.2.1.88). Catalysed by 1-pyrroline-5-carboxylate dehydrogenase: pruA.
  L-erythro-4-Hydroxyglutamate <=> L-4-Hydroxyglutamate semialdehyde. L-erythro-4-Hydroxyglutamate + NADH + H+ <=> L-4-Hydroxyglutamate semialdehyde + NAD+ + H2O (R05051, EC 1.2.1.88). Catalysed by 1-pyrroline-5-carboxylate dehydrogenase: pruA.
  Glyoxylate <=> Glycolate. Glycolate + Acceptor <=> Glyoxylate + Reduced acceptor (R00476, EC 1.1.99.14). Catalysed by glycolate dehydrogenase FAD-linked subunit: LMZ02_18915; glycolate dehydrogenase iron-sulfur subunit: LMZ02_18910.
  Pyridoxine <=> Pyridoxine phosphate. ATP + Pyridoxine <=> ADP + Pyridoxine phosphate (R01909, EC 2.7.1.35). Catalysed by pyridoxine kinase: thiD (LMZ02_14985).
  Ammonia <=> Hydroxylamine. Ammonia + NAD+ + H2O <=> Hydroxylamine + NADH + H+ (R00143, EC 1.7.99.1). Catalysed by hydroxylamine reductase: hcp (LMZ02_16755).
  Ammonia <=> Carbamoyl phosphate. ATP + Ammonia + HCO3- <=> ADP + Carbamoyl phosphate + H2O (R00150, EC 2.7.2.2). Catalysed by carbamate kinase: arcC (LMZ02_28275).
  Acetate <=> Acetyl adenylate. ATP + Acetate <=> Diphosphate + Acetyl adenylate (R00316, EC 6.2.1.1). Catalysed by acetyl-CoA synthetase: LMZ02_22140, acsA.
  Acetyl adenylate <=> Acetyl-CoA. Acetyl adenylate + CoA <=> AMP + Acetyl-CoA (R00236, EC 6.2.1.1). Catalysed by acetyl-CoA synthetase: LMZ02_22140, acsA.
  Pyruvate <=> Acetyl-CoA. Acetyl-CoA + Formate <=> CoA + Pyruvate (R00212, EC 2.3.1.54). Catalysed by formate C-acetyltransferase: pflB (LMZ02_25400).
  Pyruvate <=> (S)-Lactate. (S)-Lactate + NAD+ <=> Pyruvate + NADH + H+ (R00703, EC 1.1.1.27). Catalysed by L-lactate dehydrogenase: LMZ02_20615, LMZ02_29510.

The pathway described above: Metabolic pathways - Paenibacillus macerans
KEGG pathway pmae01100
